Vitamins and Cofactor Biosynthesis in Rubrobacter xylanophilus DSM 9941
Subsystem of EMBL GEMs Rubrobacter xylanophilus DSM 9941, a genome-scale metabolic model of Rubrobacter xylanophilus DSM 9941. It holds 7 reactions and 6 genes.
The model file names no subsystems; reactions are grouped by the subsystem or pathway that their identifiers have in BiGG, VMH, KEGG or MetaCyc, so a group may be only a fragment of its pathway.

1. Acyl Carrier Protein Synthase (ACPS), EC 3.6.1.-
   CoA + H2O → 2 H+ + Pantetheine 4'-phosphate + Adenosine 3',5'-bisphosphate  (cytosol)
   Genes: WP_041328147.1

2. Hydroxymethylpyrimidine kinase (CTP) (HMPK2)
   4-Amino-5-hydroxymethyl-2-methylpyrimidine + CTP → 4-Amino-2-methyl-5-phosphomethylpyrimidine + CDP + H+  (cytosol)
   Genes: WP_011565714.1

3. Hydroxymethylpyrimidine kinase (UTP) (HMPK3)
   4-Amino-5-hydroxymethyl-2-methylpyrimidine + UTP → 4-Amino-2-methyl-5-phosphomethylpyrimidine + H+ + UDP  (cytosol)
   Genes: WP_011565714.1

4. Hydroxymethylpyrimidine kinase (GTP) (HMPK4)
   4-Amino-5-hydroxymethyl-2-methylpyrimidine + GTP → 4-Amino-2-methyl-5-phosphomethylpyrimidine + GDP + H+  (cytosol)
   Genes: WP_011565714.1

5. 2C-methyl-D-erythritol 2,4 cyclodiphosphate dehydratase (MECDPDH4)
   2-C-methyl-D-erythritol 2,4-cyclodiphosphate + H+ + Ferredoxin (reduced form 4:2) → 1-hydroxy-2-methyl-2-(E)-butenyl 4-diphosphate + H2O + Ferredoxin (oxidized form 4:2)  (cytosol)
   Genes: WP_011564385.1

6. 5,10-methylenetetrahydrofolate reductase (FADH2) (MTHFR), EC 1.7.99.5
   FADH2 + H+ + 5,10-Methylenetetrahydrofolate → 5-Methyltetrahydrofolate + FAD  (cytosol)
   Genes: WP_011563828.1

7. Phosphopantothenate-cysteine ligase (PPNCL), EC 6.3.2.5
   D-4'-Phosphopantothenate + CTP + L-Cysteine → N-((R)-4-Phosphopantothenoyl)-L-cysteine + CDP + H+ + Phosphate  (cytosol)
   Genes: WP_011563013.1 or WP_011564450.1